One subsystem of 1262878.0 (lanl/friendlyNets), a genome-scale metabolic model of Eubacterium sp. CAG:115: 6 reactions and 9 genes.
The model file names no subsystems; reactions are grouped by the subsystem or pathway that their identifiers have in BiGG, VMH, KEGG or MetaCyc, so a group may be only a fragment of its pathway.

reaction | equation | compartment | EC | gene rule | PMID
(S)-methylmalonyl-CoA carboxy-lyase (propanoyl-CoA-forming) | H+ + D-methylmalonyl-CoA => CO2 + Propionyl-CoA | cytosol | 4.1.1.41, 4.1.1.94, 7.2.4.3 | CCY73384.1 or CCY72784.1 | -
propanoyl-CoA:formate C-propanoyltransferase | CoA + 2-Oxobutyrate <=> Formate + Propionyl-CoA | cytosol | 2.3.1.-, 2.3.1.54 | CCY72569.1 | -
glycerone-phosphate phosphate-lyase (methylglyoxal-forming) | Glycerone-phosphate => 2-Oxopropanal + Phosphate | cytosol | 4.2.3.3 | CCY73341.1 | -
Propionyladenylate:CoA propionyltransferase | Propionyladenylate + CoA => AMP + H+ + Propionyl-CoA | cytosol | 6.2.1.1, 6.2.1.17 | CCY74274.1 | -
Propane-1,2-diol:NAD+ oxidoreductase | 1,2-Propanediol + NAD <=> L-Lactaldehyde + NADH + H+ | cytosol | 1.1.1.77 | CCY73177.1 | -
Propane-1,3-diol:NAD+ 1-oxidoreductase | Propanal + NADH + H+ <=> Optal + NAD | cytosol | 1.1.1.1, 1.1.1.202 | CCY73063.1 or CCY74043.1 or CCY73742.1 | -

Genes: CCY73384.1, CCY72784.1, CCY72569.1, CCY73341.1, CCY74274.1, CCY73177.1, CCY73063.1, CCY74043.1, CCY73742.1

Subsystem: Propanoate metabolism